One subsystem of Path2Models BMID000000140851, a genome-scale metabolic model of Bacillus amyloliquefaciens (strain FZB42): 9 reactions and 14 genes.
The model assigns no subsystems; reactions are grouped by the KEGG pathway of their KEGG reaction, so a group may be only a fragment of its pathway. Arrows are two-way because the pipeline did not curate directions.

1. 4-aminobutanal:NAD+ 1-oxidoreductase, EC 1.2.1.-, 1.2.1.19, 1.2.1.3
   H2O + 4-ammoniobutanal + NAD(+) ⇌ 2 H(+) + NADH(2-) + 4-aminobutanoate  (intracellular)
   Genes: yfmT [RBAM_007590] or RBAM_RS09595 [RBAM_019060] or RBAM_RS13460 [RBAM_026600] or RBAM_RS18615 [RBAM_036890]

2. 3-Oxopropanoate:NAD+ oxidoreductase (decarboxylating, CoA-acetylating), EC 1.2.1.-, 1.2.1.18, 1.2.1.27
   CoA + 3-oxopropanoate + NAD(+) ⇌ NADH(2-) + CO(2) + acetyl-CoA(4-)  (intracellular)
   Genes: iolA [RBAM_036780]

3. 3-Oxopropanoate:NADP+ oxidoreductase (decarboxylating, CoA-acetylating), EC 1.2.1.-, 1.2.1.18
   CO(2) + acetyl-CoA(4-) + NADPH ⇌ CoA + 3-oxopropanoate + NADP(+)  (intracellular)
   Genes: iolA [RBAM_036780]

4. beta-alanine:2-oxoglutarate aminotransferase, EC 2.6.1.19, 2.6.1.55
   3-oxopropanoate + L-glutamate ⇌ beta-alanine zwitterion + 2-oxoglutarate  (intracellular)
   Genes: RBAM_RS01020 [RBAM_002040] or gabT [RBAM_004150] or MetaCyc_GCM4_202_MONOMER or MetaCyc_GCM4_413_MONOMER

5. (R)-Pantoate:beta-alanine ligase (AMP-forming), EC 6.3.2.1
   H(+) + diphosphate(3-) + AMP + (R)-pantothenate ⇌ beta-alanine zwitterion + ATP + (R)-pantoate  (intracellular)
   Genes: panC [RBAM_020570] or MetaCyc_GCM4_2055_MONOMER

6. L-aspartate 1-carboxy-lyase (beta-alanine-forming), EC 4.1.1.11, 4.1.1.15
   H(+) + L-aspartate(1-) ⇌ CO(2) + beta-alanine zwitterion  (intracellular)
   Genes: panD [RBAM_020560] or MetaCyc_GCM4_2054_MONOMER

7. 3-aminopropanal:NAD+ oxidoreductase, EC 1.2.1.-, 1.2.1.19, 1.2.1.3, 1.2.1.5, 1.2.1.8
   H2O + 3-ammoniopropanal + NAD(+) ⇌ 2 H(+) + NADH(2-) + beta-alanine zwitterion  (intracellular)
   Genes: yfmT [RBAM_007590] or RBAM_RS09595 [RBAM_019060] or RBAM_RS13460 [RBAM_026600] or RBAM_RS18615 [RBAM_036890]

8. L-Alanine:3-oxopropanoate aminotransferase, EC 2.6.1.18
   3-oxopropanoate + L-alanine zwitterion ⇌ beta-alanine zwitterion + pyruvate  (intracellular)
   Genes: RBAM_RS01020 [RBAM_002040] or gabT [RBAM_004150]

9. S-adenosylmethioninamine:spermidine 3-aminopropyltransferase, EC 2.5.1.16, 2.5.1.22
   H(+) + 5'-S-methyl-5'-thioadenosine + spermine(4+) ⇌ spermidine(3+) + S-adenosylmethioninaminium  (intracellular)
   Genes: speE [RBAM_034620]

Subsystem: beta-Alanine metabolism